One subsystem of SvH1_transposed_filled_constrained (YahyaFarooqi/AntiGEM), a genome-scale metabolic model of Bacillus subtilis subsp. subtilis str. 168: 8 reactions and 10 genes.
The model file names no subsystems; reactions are grouped by the subsystem or pathway that their identifiers have in BiGG, VMH, KEGG or MetaCyc, so a group may be only a fragment of its pathway.

- 2-Amino-4-hydroxy-6-(erythro-1,2,3-trihydroxypropyl)dihydropteridine triphosphate + 3 H2O → Dihydroneopterin + 2 H+ + 3 Phosphate in the cytosol. Alkaline phosphatase  Dihydroneopterin (EC 3.1.3.1), encoded by phoA or phoB.
- Glycolaldehyde + H2O + NAD+ → Glycolate + 2 H+ + NADH in the cytosol. Glycolaldehyde dehydrogenase (EC 1.2.1.21), encoded by aldY or aldX or dhaS.
- 2 Amino 4 hydroxy 6 hydroxymethyl 7 8 dihydropteridine + ATP → 2 Amino 4 hydroxy 6 hydroxymethyl 7 8 dihydropteridine diphosphate + AMP + H+ in the cytosol. 2-amino-4-hydroxy-6-hydroxymethyldihydropteridine diphosphokinase, encoded by folK.
- 2 Amino 4 hydroxy 6 hydroxymethyl 7 8 dihydropteridine diphosphate + 4-Aminobenzoate → Dihydropteroate + Diphosphate in the cytosol. Dihydropteroate synthase (EC 2.5.1.15), encoded by folP.
- 5,10-Methylenetetrahydrofolate + NADP+ → 5,10-Methenyltetrahydrofolate + NADPH in the cytosol. Methylenetetrahydrofolate dehydrogenase (NADP) (EC 1.5.1.5), encoded by folD.
- H2O + 5,10-Methenyltetrahydrofolate → 10-Formyltetrahydrofolate + H+ in the cytosol. Methenyltetrahydrofolate cyclohydrolase (EC 3.5.4.9, 1.5.1.15), encoded by folD.
- 10-Formyltetrahydrofolate + H2O → Formate + H+ + 5,6,7,8-Tetrahydrofolate in the cytosol. Formyltetrahydrofolate deformylase (EC 3.5.1.10), encoded by purU.
- 2 H+ + 5,10-Methylenetetrahydrofolate + NADPH → 5-Methyltetrahydrofolate + NADP+ in the cytosol. 5 10 methylenetetrahydrofolatereductase  NADPH (EC 1.5.1.20), encoded by samT.

Subsystem: Folate Metabolism